Glycerophospholipid metabolism in Shigella dysenteriae serotype 1 (strain Sd197)
Subsystem of Path2Models BMID000000141473, a genome-scale metabolic model of Shigella dysenteriae serotype 1 (strain Sd197). It holds 29 reactions and 42 genes.
The model assigns no subsystems; reactions are grouped by the KEGG pathway of their KEGG reaction, so a group may be only a fragment of its pathway. Arrows are two-way because the pipeline did not curate directions.

1. CDP-diacylglycerol:L-serine 3-phosphatidyltransferase, EC 2.7.8.8
   H(+) + CMP + 3-sn-phosphatidyl-L-serine <=> a CDP-diacylglycerol + L-serine  (intracellular)
   Genes: SDY_2828 or MetaCyc_GJEW_2824_MONOMER

2. CTP:phosphatidate cytidyltransferase, EC 2.7.7.41
   H(+) + diphosphate(3-) + a CDP-diacylglycerol <=> H(+) + a 1,2-diacylglycerol-3-phosphate + CTP(3-)  (intracellular)
   Genes: SDY_0191 or MetaCyc_GJEW_190_MONOMER

3. acyl-CoA:1-acyl-sn-glycerol-3-phosphate 2-O-acyltransferase, EC 2.3.1.51
   a 1,2-diacylglycerol-3-phosphate + CoA <=> 1-acyl-sn-glycerol 3-phosphate + acyl-CoA  (intracellular)
   Genes: SDY_3219 or MetaCyc_GJEW_3215_MONOMER

4. acyl-CoA:sn-glycerol-3-phosphate 1-O-acyltransferase, EC 2.3.1.15
   CoA + 1-acyl-sn-glycerol 3-phosphate <=> acyl-CoA + sn-glycerol 3-phosphate(2-)  (intracellular)
   Genes: SDY_2060 or SDY_3242 or SDY_4533 or MetaCyc_GJEW_2056_MONOMER or MetaCyc_GJEW_3238_MONOMER or MetaCyc_GJEW_4529_MONOMER

5. sn-Glycero-3-phosphoethanolamine glycerophosphohydrolase, EC 3.1.4.2, 3.1.4.46
   H2O + sn-glycero-3-phosphoethanolamine zwitterion <=> H(+) + ethanolamine + sn-glycerol 3-phosphate(2-)  (intracellular)
   Genes: SDY_2434

6. ethanolamine ammonia-lyase (acetaldehyde-forming), EC 4.3.1.7
   NH4(+) + acetaldehyde <=> ethanolamine  (intracellular)
   Genes: SDY_2638 or MetaCyc_GJEW_2634_MONOMER

7. L-1-phosphatidylethanolamine:L-serine phosphatidyltransferase, EC 2.7.8.29
   ethanolamine + 3-sn-phosphatidyl-L-serine <=> sn-glycero-3-phosphoethanolamine zwitterion + L-serine  (intracellular)
   Genes: SDY_4432

8. Phosphatidylethanolamine 2-acylhydrolase, EC 3.1.1.4
   H2O + sn-glycero-3-phosphoethanolamine zwitterion <=> H(+) + fatty acid anion + 1-acyl-sn-glycero-3-phosphoethanolamine  (intracellular)
   Genes: SDY_3922

9. Phosphatidylcholine 1-acylhydrolase, EC 3.1.1.32
   H(+) + 2-acylglycerophosphocholine + fatty acid anion <=> H(+) + a 1,2-diacyl-sn-glycero-3-phosphocholine + H2O  (intracellular)
   Genes: SDY_3922 or MetaCyc_GJEW_3918_MONOMER

10. Phosphatidylcholine 2-acylhydrolase, EC 3.1.1.4
   H(+) + fatty acid anion + 1-acylglycerophosphocholine <=> H(+) + a 1,2-diacyl-sn-glycero-3-phosphocholine + H2O  (intracellular)
   Genes: SDY_3922

11. Phosphatidylserine 1-acylhydrolase, EC 3.1.1.32
   H2O + 3-sn-phosphatidyl-L-serine <=> 2-acyl-sn-glycero-3-phosphoserine + fatty acid anion  (intracellular)
   Genes: SDY_3922

12. Phosphatidylethanolamine 1-acylhydrolase, EC 3.1.1.32
   H2O + sn-glycero-3-phosphoethanolamine zwitterion <=> H(+) + fatty acid anion + 2-acyl-sn-glycero-3-phosphoethanolamine  (intracellular)
   Genes: SDY_3922 or MetaCyc_GJEW_3918_MONOMER

13. 1-Acyl-sn-glycero-3-phosphoethanolamine aldehydohydrolase, EC 3.1.1.5
   H2O + 1-acyl-sn-glycero-3-phosphoethanolamine <=> H(+) + sn-glycero-3-phosphoethanolamine zwitterion + fatty acid anion  (intracellular)
   Genes: SDY_3918

14. L-2-Lysophosphatidylethanolamine aldehydohydrolase, EC 3.1.1.5
   H2O + 2-acyl-sn-glycero-3-phosphoethanolamine <=> sn-glycero-3-phosphoethanolamine zwitterion + fatty acid anion  (intracellular)
   Genes: SDY_3918

15. R02744, EC 3.1.1.5
   H2O + 2-acylglycerophosphocholine <=> H(+) + L-alpha-glycerophosphocholine + fatty acid anion  (intracellular)
   Genes: SDY_3918 or MetaCyc_GJEW_404_MONOMER or MetaCyc_GJEW_3914_MONOMER

16. 1-Acyl-sn-glycero-3-phosphocholine acylhydrolase, EC 3.1.1.4, 3.1.1.5
   H2O + 1-acylglycerophosphocholine <=> L-alpha-glycerophosphocholine + fatty acid anion  (intracellular)
   Genes: SDY_3918

17. sn-Glycero-3-phosphocholine glycerophosphohydrolase, EC 3.1.4.2, 3.1.4.46
   H2O + L-alpha-glycerophosphocholine <=> H(+) + sn-glycerol 3-phosphate(2-) + choline  (intracellular)
   Genes: SDY_2434

18. sn-Glycerol-3-phosphate:NAD+ 2-oxidoreductase, EC 1.1.1.261, 1.1.1.8, 1.1.1.94
   H(+) + NADH(2-) + glycerone phosphate <=> sn-glycerol 3-phosphate(2-) + NAD(+)  (intracellular)
   Genes: SDY_4041

19. sn-Glycerol-3-phosphate:NADP+ 2-oxidoreductase, EC 1.1.1.261, 1.1.1.94
   H(+) + NADPH + glycerone phosphate <=> NADP(+) + sn-glycerol 3-phosphate(2-)  (intracellular)
   Genes: SDY_4041 or MetaCyc_GJEW_4037_MONOMER

20. sn-Glycerol-3-phosphate:(acceptor) 2-oxidoreductase, EC 1.1.5.3, 1.1.99.5
   H(+) + sn-glycerol 3-phosphate(2-) + FAD <=> H(+) + FADH2 + glycerone phosphate  (intracellular)
   Genes: SDY_2436 or SDY_2437 or SDY_2438 or SDY_3649

21. Phosphatidylglycerophosphate phosphohydrolase, EC 3.1.3.27
   H2O + 3-(3-sn-phosphatidyl)-sn-glycerol 1-phosphate <=> sn-glycerol 3-phosphate(2-) + phosphate  (intracellular)
   Genes: SDY_0316 or SDY_1354 or MetaCyc_GJEW_1350_MONOMER or MetaCyc_GJEW_315_MONOMER

22. CDP-diacylglycerol:sn-glycerol-3-phosphate 3-phosphatidyltransferase, EC 2.7.8.5
   H(+) + CMP + 3-(3-sn-phosphatidyl)-sn-glycerol 1-phosphate <=> a CDP-diacylglycerol + sn-glycerol 3-phosphate(2-)  (intracellular)
   Genes: SDY_1106 or MetaCyc_GJEW_1102_MONOMER

23. CDP-diacylglycerol:phosphatidylglycerol 3-phosphatidyltransferase, EC 2.7.8.-, 2.7.8.5
   H(+) + CMP + a cardiolipin <=> a CDP-diacylglycerol + sn-glycerol 3-phosphate(2-)  (intracellular)
   Genes: SDY_0814 or SDY_1307 or MetaCyc_GJEW_1303_MONOMER

24. R07390, EC 2.7.8.-
   alditol + a cardiolipin <=> 2 sn-glycerol 3-phosphate(2-)  (intracellular)
   Genes: SDY_0814 or SDY_1307 or MetaCyc_GJEW_810_MONOMER or MetaCyc_GJEW_1303_MONOMER

25. Phsophatidyl-L-serine carboxy-lyase, EC 4.1.1.65
   H(+) + 3-sn-phosphatidyl-L-serine <=> CO(2) + sn-glycero-3-phosphoethanolamine zwitterion  (intracellular)
   Genes: SDY_4432 or MetaCyc_GJEW_4428_MONOMER

26. 2-Acyl-sn-glycero-3-phosphoethanolamine O-acyltransferase, EC 2.3.1.40
   2-acyl-sn-glycero-3-phosphoethanolamine + acyl-[acyl-carrier protein] <=> sn-glycero-3-phosphoethanolamine zwitterion + holo-[acyl-carrier protein]  (intracellular)
   Genes: SDY_3053 or MetaCyc_GJEW_3049_MONOMER

27. ATP:1,2-diacylglycerol 3-phosphotransferase, EC 2.7.1.107
   H(+) + a 1,2-diacylglycerol-3-phosphate + ADP <=> ATP + 1,2-diacyl-sn-glycerol  (intracellular)
   Genes: SDY_4532 or MetaCyc_GJEW_4528_MONOMER

28. 1,2-diacyl-sn-glycerol 3-phosphate phosphohydrolase, EC 3.1.3.4, 3.1.3.81
   1,2-diacyl-sn-glycerol + phosphate <=> a 1,2-diacylglycerol-3-phosphate + H2O  (intracellular)
   Genes: SDY_4532

29. CTP:1,2-diacyl-sn-glycerol 3-phosphotransferase, EC 2.7.1.174
   H(+) + a 1,2-diacylglycerol-3-phosphate + CDP <=> 1,2-diacyl-sn-glycerol + CTP(3-)  (intracellular)
   Genes: SDY_4532